KBase model GCF_000018325.1: Thiamine metabolism
Organism: Alkaliphilus oremlandii OhILAs
7 reactions and 5 genes.
The model file names no subsystems; reactions are grouped by the subsystem or pathway that their identifiers have in BiGG, VMH, KEGG or MetaCyc, so a group may be only a fragment of its pathway.

1. ATP:4-amino-5-hydroxymethyl-2-methylpyrimidine 5-phosphotransferase, EC 2.7.1.49
   ATP + Toxopyrimidine ⇌ ADP + H+ + 4-Amino-5-phosphomethyl-2-methylpyrimidine  (cytosol)
   Genes: CLOS_RS14195

2. ATP:4-amino-2-methyl-5-phosphomethylpyrimidine phosphotransferase, EC 2.7.4.7
   ATP + H+ + 4-Amino-5-phosphomethyl-2-methylpyrimidine ⇌ ADP + 4-Amino-2-methyl-5-diphosphomethylpyrimidine  (cytosol)
   Genes: CLOS_RS14195

3. 2-methyl-4-amino-5-hydroxymethylpyrimidine-diphosphate:4-methyl-5-(2-phosphoethyl)-thiazole 2-methyl-4-aminopyridine-5-methenyltransferase, EC 2.5.1.3
   4-Methyl-5--2-phosphoethyl-thiazole + 4-Amino-2-methyl-5-diphosphomethylpyrimidine ⇌ PPi + Thiamine phosphate  (cytosol)
   Genes: CLOS_RS14185

4. ATP:thiamin-phosphate phosphotransferase, EC 2.7.4.16
   ATP + H+ + Thiamine phosphate → ADP + TPP  (cytosol)

5. ATP:thiamine diphosphotransferase, EC 2.7.6.2
   ATP + Thiamin ⇌ AMP + TPP + H+  (cytosol)
   Genes: CLOS_RS07405

6. 1-Deoxy-D-xylulose-5-phosphate pyruvate-lyase (carboxylating), EC 2.2.1.7
   Pyruvate + H+ + Glyceraldehyde3-phosphate → CO2 + 1-deoxy-D-xylulose5-phosphate  (cytosol)
   Genes: CLOS_RS08260

7. ATP:4-methyl-5-(2-hydroxyethyl)-thiazole 2-phosphotransferase, EC 2.7.1.50
   ATP + 4-Methyl-5--2-hydroxyethyl-thiazole ⇌ ADP + H+ + 4-Methyl-5--2-phosphoethyl-thiazole  (cytosol)
   Genes: CLOS_RS14190

Genes: CLOS_RS14185, CLOS_RS14195, CLOS_RS07405, CLOS_RS08260, CLOS_RS14190